Exopolysaccharide biosynthesis - Neomoorella thermoacetica DSM 521
KEGG pathway mtho00543
Organism: Neomoorella thermoacetica DSM 521 (Prokaryotes > Bacteria > Clostridia > Neomoorella)
The steps and any description are KEGG's general ones. This genome's genes are matched to them by orthology.
Class: Metabolism > Glycan biosynthesis and metabolism

## Genes
tagO (MOTHE_c02300): putative undecaprenyl-phosphate N-acetylglucosaminyl 1-phosphate transferase [K02851; EC 2.7.8.33, 2.7.8.35]
pgaC (MOTHE_c22120): poly-beta-1,6-N-acetyl-D-glucosamine synthase [K11936; EC 2.4.1.-]
cysE (MOTHE_c25700): serine acetyltransferase [K00640; EC 2.3.1.30]
